Pathway: Metabolic pathways - Allobosea sp. F3-2 (part 1 of 9)
KEGG pathway bof01100
Organism: Allobosea sp. F3-2 (Prokaryotes > Bacteria > Alphaproteobacteria > Allobosea)
Derived from the reference map by orthology, which does not show that the pathway is active here.
Class: Pathway map

[Fatty acid biosynthesis, elongation (module M00083, complete in this genome)]
1. Acetyl-[acyl-carrier protein] + Malonyl-[acyl-carrier protein] <=> Acetoacetyl-[acp]. Acetyl-[acyl-carrier protein] + Malonyl-[acyl-carrier protein] <=> Acetoacetyl-[acp] + CO2 + Acyl-carrier protein (R04355, EC 2.3.1.179, 2.3.1.41). Catalysed by 3-oxoacyl-[acyl-carrier-protein] synthase I: fabB (FQV39_14225), FQV39_22965; 3-oxoacyl-[acyl-carrier-protein] synthase II: fabF (FQV39_00155), fabF (FQV39_02150), FQV39_20005, FQV39_20010, FQV39_22980.
2. Acetoacetyl-[acp] <=> (3R)-3-Hydroxybutanoyl-[acyl-carrier protein]. (3R)-3-Hydroxybutanoyl-[acyl-carrier protein] + NADP+ <=> Acetoacetyl-[acp] + NADPH + H+ (R04533, EC 1.1.1.100). Catalysed by 3-oxoacyl-[acyl-carrier protein] reductase: fabG (FQV39_02140), FQV39_17005, FQV39_20000, FQV39_20240, FQV39_20620, FQV39_21285, FQV39_22280, fabG (FQV39_22975), FQV39_24015, FQV39_26665, FQV39_27675, FQV39_29395, FQV39_30840, FQV39_31420, FQV39_32825.
3. (3R)-3-Hydroxybutanoyl-[acyl-carrier protein] <=> But-2-enoyl-[acyl-carrier protein]. (3R)-3-Hydroxybutanoyl-[acyl-carrier protein] <=> But-2-enoyl-[acyl-carrier protein] + H2O (R04428, EC 4.2.1.59). Catalysed by 3-hydroxyacyl-[acyl-carrier protein] dehydratase / trans-2-decenoyl-[acyl-carrier protein] isomerase: fabA (FQV39_14230); 3-hydroxyacyl-[acyl-carrier-protein] dehydratase: fabZ (FQV39_02330), FQV39_20015.
4. But-2-enoyl-[acyl-carrier protein] <=> Butyryl-[acp]. Butyryl-[acp] + NAD+ <=> But-2-enoyl-[acyl-carrier protein] + NADH + H+ (R04429, EC 1.3.1.9). Catalysed by enoyl-[acyl-carrier protein] reductase I: fabI (FQV39_14215), fabI (FQV39_17135), fabI (FQV39_26170); enoyl-[acyl-carrier protein] reductase II: FQV39_29910. Alternatively: Butyryl-[acp] + NADP+ <=> But-2-enoyl-[acyl-carrier protein] + NADPH + H+ (R04430, EC 1.3.1.10). Catalysed by enoyl-[acyl-carrier protein] reductase I: fabI.
5. Butyryl-[acp] + Malonyl-[acyl-carrier protein] <=> 3-Oxohexanoyl-[acp]. Butyryl-[acp] + Malonyl-[acyl-carrier protein] <=> 3-Oxohexanoyl-[acp] + CO2 + Acyl-carrier protein (R04952, EC 2.3.1.179, 2.3.1.41). Catalysed by 3-oxoacyl-[acyl-carrier-protein] synthase I: fabB, FQV39_22965; 3-oxoacyl-[acyl-carrier-protein] synthase II: fabF, FQV39_20005, FQV39_20010, FQV39_22980.
6. 3-Oxohexanoyl-[acp] <=> (3R)-3-Hydroxyhexanoyl-[acyl-carrier protein]. (3R)-3-Hydroxyhexanoyl-[acyl-carrier protein] + NADP+ <=> 3-Oxohexanoyl-[acp] + NADPH + H+ (R04953, EC 1.1.1.100). Catalysed by 3-oxoacyl-[acyl-carrier protein] reductase: fabG, FQV39_17005, FQV39_20000, FQV39_20240, FQV39_20620, FQV39_21285, FQV39_22280, FQV39_24015, FQV39_26665, FQV39_27675, FQV39_29395, FQV39_30840, FQV39_31420, FQV39_32825.
7. (3R)-3-Hydroxyhexanoyl-[acyl-carrier protein] <=> trans-Hex-2-enoyl-[acp]. (3R)-3-Hydroxyhexanoyl-[acyl-carrier protein] <=> trans-Hex-2-enoyl-[acp] + H2O (R04954, EC 4.2.1.59). Catalysed by 3-hydroxyacyl-[acyl-carrier protein] dehydratase / trans-2-decenoyl-[acyl-carrier protein] isomerase: fabA; 3-hydroxyacyl-[acyl-carrier-protein] dehydratase: fabZ, FQV39_20015.
8. trans-Hex-2-enoyl-[acp] <=> Hexanoyl-[acp]. Hexanoyl-[acp] + NAD+ <=> trans-Hex-2-enoyl-[acp] + NADH + H+ (R04955, EC 1.3.1.9). Catalysed by enoyl-[acyl-carrier protein] reductase I: fabI; enoyl-[acyl-carrier protein] reductase II: FQV39_29910. Alternatively: Hexanoyl-[acp] + NADP+ <=> trans-Hex-2-enoyl-[acp] + NADPH + H+ (R04956, EC 1.3.1.10). Catalysed by enoyl-[acyl-carrier protein] reductase I: fabI.
9. Hexanoyl-[acp] + Malonyl-[acyl-carrier protein] <=> 3-Oxooctanoyl-[acp]. Hexanoyl-[acp] + Malonyl-[acyl-carrier protein] <=> 3-Oxooctanoyl-[acp] + CO2 + Acyl-carrier protein (R04957, EC 2.3.1.179, 2.3.1.41). Catalysed by 3-oxoacyl-[acyl-carrier-protein] synthase I: fabB, FQV39_22965; 3-oxoacyl-[acyl-carrier-protein] synthase II: fabF, FQV39_20005, FQV39_20010, FQV39_22980.
10. 3-Oxooctanoyl-[acp] <=> (3R)-3-Hydroxyoctanoyl-[acyl-carrier protein]. (3R)-3-Hydroxyoctanoyl-[acyl-carrier protein] + NADP+ <=> 3-Oxooctanoyl-[acp] + NADPH + H+ (R04536, EC 1.1.1.100). Catalysed by 3-oxoacyl-[acyl-carrier protein] reductase: fabG, FQV39_17005, FQV39_20000, FQV39_20240, FQV39_20620, FQV39_21285, FQV39_22280, FQV39_24015, FQV39_26665, FQV39_27675, FQV39_29395, FQV39_30840, FQV39_31420, FQV39_32825.
11. (3R)-3-Hydroxyoctanoyl-[acyl-carrier protein] <=> trans-Oct-2-enoyl-[acp]. (3R)-3-Hydroxyoctanoyl-[acyl-carrier protein] <=> trans-Oct-2-enoyl-[acp] + H2O (R04537, EC 4.2.1.59). Catalysed by 3-hydroxyacyl-[acyl-carrier protein] dehydratase / trans-2-decenoyl-[acyl-carrier protein] isomerase: fabA; 3-hydroxyacyl-[acyl-carrier-protein] dehydratase: fabZ, FQV39_20015.
12. trans-Oct-2-enoyl-[acp] <=> Octanoyl-[acp]. Octanoyl-[acp] + NAD+ <=> trans-Oct-2-enoyl-[acp] + NADH + H+ (R04958, EC 1.3.1.9). Catalysed by enoyl-[acyl-carrier protein] reductase I: fabI; enoyl-[acyl-carrier protein] reductase II: FQV39_29910. Alternatively: Octanoyl-[acp] + NADP+ <=> trans-Oct-2-enoyl-[acp] + NADPH + H+ (R04959, EC 1.3.1.10). Catalysed by enoyl-[acyl-carrier protein] reductase I: fabI.
13. Octanoyl-[acp] + Malonyl-[acyl-carrier protein] <=> 3-Oxodecanoyl-[acp]. Octanoyl-[acp] + Malonyl-[acyl-carrier protein] <=> 3-Oxodecanoyl-[acp] + CO2 + Acyl-carrier protein (R04960, EC 2.3.1.179, 2.3.1.41). Catalysed by 3-oxoacyl-[acyl-carrier-protein] synthase I: fabB, FQV39_22965; 3-oxoacyl-[acyl-carrier-protein] synthase II: fabF, FQV39_20005, FQV39_20010, FQV39_22980.
14. 3-Oxodecanoyl-[acp] <=> (3R)-3-Hydroxydecanoyl-[acyl-carrier protein]. (3R)-3-Hydroxydecanoyl-[acyl-carrier protein] + NADP+ <=> 3-Oxodecanoyl-[acp] + NADPH (R04534, EC 1.1.1.100). Catalysed by 3-oxoacyl-[acyl-carrier protein] reductase: fabG, FQV39_17005, FQV39_20000, FQV39_20240, FQV39_20620, FQV39_21285, FQV39_22280, FQV39_24015, FQV39_26665, FQV39_27675, FQV39_29395, FQV39_30840, FQV39_31420, FQV39_32825.
15. (3R)-3-Hydroxydecanoyl-[acyl-carrier protein] <=> trans-Dec-2-enoyl-[acp]. (3R)-3-Hydroxydecanoyl-[acyl-carrier protein] <=> trans-Dec-2-enoyl-[acp] + H2O (R04535, EC 4.2.1.59). Catalysed by 3-hydroxyacyl-[acyl-carrier protein] dehydratase / trans-2-decenoyl-[acyl-carrier protein] isomerase: fabA; 3-hydroxyacyl-[acyl-carrier-protein] dehydratase: fabZ, FQV39_20015.
16. trans-Dec-2-enoyl-[acp] <=> Decanoyl-[acp]. Decanoyl-[acp] + NAD+ <=> trans-Dec-2-enoyl-[acp] + NADH + H+ (R04961, EC 1.3.1.9). Catalysed by enoyl-[acyl-carrier protein] reductase I: fabI; enoyl-[acyl-carrier protein] reductase II: FQV39_29910. Alternatively: Decanoyl-[acp] + NADP+ <=> trans-Dec-2-enoyl-[acp] + NADPH + H+ (R04962, EC 1.3.1.10). Catalysed by enoyl-[acyl-carrier protein] reductase I: fabI.
17. Decanoyl-[acp] + Malonyl-[acyl-carrier protein] <=> 3-Oxododecanoyl-[acp]. Decanoyl-[acp] + Malonyl-[acyl-carrier protein] <=> 3-Oxododecanoyl-[acp] + CO2 + Acyl-carrier protein (R04963, EC 2.3.1.179, 2.3.1.41). Catalysed by 3-oxoacyl-[acyl-carrier-protein] synthase I: fabB, FQV39_22965; 3-oxoacyl-[acyl-carrier-protein] synthase II: fabF, FQV39_20005, FQV39_20010, FQV39_22980.
18. 3-Oxododecanoyl-[acp] <=> (3R)-3-Hydroxydodecanoyl-[acyl-carrier protein]. (3R)-3-Hydroxydodecanoyl-[acyl-carrier protein] + NADP+ <=> 3-Oxododecanoyl-[acp] + NADPH + H+ (R04964, EC 1.1.1.100). Catalysed by 3-oxoacyl-[acyl-carrier protein] reductase: fabG, FQV39_17005, FQV39_20000, FQV39_20240, FQV39_20620, FQV39_21285, FQV39_22280, FQV39_24015, FQV39_26665, FQV39_27675, FQV39_29395, FQV39_30840, FQV39_31420, FQV39_32825.
19. (3R)-3-Hydroxydodecanoyl-[acyl-carrier protein] <=> trans-Dodec-2-enoyl-[acp]. (3R)-3-Hydroxydodecanoyl-[acyl-carrier protein] <=> trans-Dodec-2-enoyl-[acp] + H2O (R04965, EC 4.2.1.59). Catalysed by 3-hydroxyacyl-[acyl-carrier protein] dehydratase / trans-2-decenoyl-[acyl-carrier protein] isomerase: fabA; 3-hydroxyacyl-[acyl-carrier-protein] dehydratase: fabZ, FQV39_20015.
20. trans-Dodec-2-enoyl-[acp] <=> Dodecanoyl-[acyl-carrier protein]. Dodecanoyl-[acyl-carrier protein] + NAD+ <=> trans-Dodec-2-enoyl-[acp] + NADH + H+ (R04724, EC 1.3.1.9). Catalysed by enoyl-[acyl-carrier protein] reductase I: fabI; enoyl-[acyl-carrier protein] reductase II: FQV39_29910. Alternatively: Dodecanoyl-[acyl-carrier protein] + NADP+ <=> trans-Dodec-2-enoyl-[acp] + NADPH + H+ (R04725, EC 1.3.1.10). Catalysed by enoyl-[acyl-carrier protein] reductase I: fabI.
21. Dodecanoyl-[acyl-carrier protein] + Malonyl-[acyl-carrier protein] <=> 3-Oxotetradecanoyl-[acp]. Dodecanoyl-[acyl-carrier protein] + Malonyl-[acyl-carrier protein] <=> 3-Oxotetradecanoyl-[acp] + CO2 + Acyl-carrier protein (R04726, EC 2.3.1.179, 2.3.1.41). Catalysed by 3-oxoacyl-[acyl-carrier-protein] synthase I: fabB, FQV39_22965; 3-oxoacyl-[acyl-carrier-protein] synthase II: fabF, FQV39_20005, FQV39_20010, FQV39_22980.
22. 3-Oxotetradecanoyl-[acp] <=> (3R)-3-Hydroxytetradecanoyl-[acyl-carrier protein]. (3R)-3-Hydroxytetradecanoyl-[acyl-carrier protein] + NADP+ <=> 3-Oxotetradecanoyl-[acp] + NADPH + H+ (R04566, EC 1.1.1.100). Catalysed by 3-oxoacyl-[acyl-carrier protein] reductase: fabG, FQV39_17005, FQV39_20000, FQV39_20240, FQV39_20620, FQV39_21285, FQV39_22280, FQV39_24015, FQV39_26665, FQV39_27675, FQV39_29395, FQV39_30840, FQV39_31420, FQV39_32825.
23. (3R)-3-Hydroxytetradecanoyl-[acyl-carrier protein] <=> trans-Tetradec-2-enoyl-[acp]. (3R)-3-Hydroxytetradecanoyl-[acyl-carrier protein] <=> trans-Tetradec-2-enoyl-[acp] + H2O (R04568, EC 4.2.1.59). Catalysed by 3-hydroxyacyl-[acyl-carrier protein] dehydratase / trans-2-decenoyl-[acyl-carrier protein] isomerase: fabA; 3-hydroxyacyl-[acyl-carrier-protein] dehydratase: fabZ, FQV39_20015.
24. trans-Tetradec-2-enoyl-[acp] <=> Tetradecanoyl-[acp]. Tetradecanoyl-[acp] + NAD+ <=> trans-Tetradec-2-enoyl-[acp] + NADH + H+ (R04966, EC 1.3.1.9). Catalysed by enoyl-[acyl-carrier protein] reductase I: fabI; enoyl-[acyl-carrier protein] reductase II: FQV39_29910. Alternatively: Tetradecanoyl-[acp] + NADP+ <=> trans-Tetradec-2-enoyl-[acp] + NADPH + H+ (R04967, EC 1.3.1.10). Catalysed by enoyl-[acyl-carrier protein] reductase I: fabI.
25. Tetradecanoyl-[acp] + Malonyl-[acyl-carrier protein] <=> 3-Oxohexadecanoyl-[acp]. Tetradecanoyl-[acp] + Malonyl-[acyl-carrier protein] <=> 3-Oxohexadecanoyl-[acp] + CO2 + Acyl-carrier protein (R04968, EC 2.3.1.179, 2.3.1.41). Catalysed by 3-oxoacyl-[acyl-carrier-protein] synthase I: fabB, FQV39_22965; 3-oxoacyl-[acyl-carrier-protein] synthase II: fabF, FQV39_20005, FQV39_20010, FQV39_22980.
26. 3-Oxohexadecanoyl-[acp] <=> (3R)-3-Hydroxypalmitoyl-[acyl-carrier protein]. (3R)-3-Hydroxypalmitoyl-[acyl-carrier protein] + NADP+ <=> 3-Oxohexadecanoyl-[acp] + NADPH + H+ (R04543, EC 1.1.1.100). Catalysed by 3-oxoacyl-[acyl-carrier protein] reductase: fabG, FQV39_17005, FQV39_20000, FQV39_20240, FQV39_20620, FQV39_21285, FQV39_22280, FQV39_24015, FQV39_26665, FQV39_27675, FQV39_29395, FQV39_30840, FQV39_31420, FQV39_32825.
27. (3R)-3-Hydroxypalmitoyl-[acyl-carrier protein] <=> trans-Hexadec-2-enoyl-[acp]. (3R)-3-Hydroxypalmitoyl-[acyl-carrier protein] <=> trans-Hexadec-2-enoyl-[acp] + H2O (R04544, EC 4.2.1.59). Catalysed by 3-hydroxyacyl-[acyl-carrier protein] dehydratase / trans-2-decenoyl-[acyl-carrier protein] isomerase: fabA; 3-hydroxyacyl-[acyl-carrier-protein] dehydratase: fabZ, FQV39_20015.
28. trans-Hexadec-2-enoyl-[acp] <=> Hexadecanoyl-[acp]. Hexadecanoyl-[acp] + NAD+ <=> trans-Hexadec-2-enoyl-[acp] + NADH + H+ (R04969, EC 1.3.1.9). Catalysed by enoyl-[acyl-carrier protein] reductase I: fabI; enoyl-[acyl-carrier protein] reductase II: FQV39_29910. Alternatively: Hexadecanoyl-[acp] + NADP+ <=> trans-Hexadec-2-enoyl-[acp] + NADPH + H+ (R04970, EC 1.3.1.10). Catalysed by enoyl-[acyl-carrier protein] reductase I: fabI.

[Citrate cycle (TCA cycle, Krebs cycle) (module M00009, complete in this genome)]
1. Acetyl-CoA + Oxaloacetate <=> Citrate. Citrate + CoA <=> Acetyl-CoA + H2O + Oxaloacetate (R00351, EC 2.3.3.1). Catalysed by citrate synthase: gltA (FQV39_02355), FQV39_12830, FQV39_12835.
2. Citrate <=> Isocitrate. Citrate <=> cis-Aconitate + H2O (R01325, EC 4.2.1.3). Catalysed by aconitate hydratase: acnA (FQV39_20025), acnA (FQV39_29040). Then: Isocitrate <=> cis-Aconitate + H2O (R01900, EC 4.2.1.3). Catalysed by aconitate hydratase: acnA. Alternatively: Citrate <=> Isocitrate (R01324, EC 4.2.1.3). Catalysed by aconitate hydratase: acnA.
3. Isocitrate <=> 2-Oxoglutarate. Isocitrate + NADP+ <=> Oxalosuccinate + NADPH + H+ (R01899, EC 1.1.1.42). Catalysed by isocitrate dehydrogenase: FQV39_29535, FQV39_32495. Then: Oxalosuccinate <=> 2-Oxoglutarate + CO2 (R00268, EC 1.1.1.42). Catalysed by isocitrate dehydrogenase: FQV39_29535, FQV39_32495. Alternatively: Isocitrate + NADP+ <=> 2-Oxoglutarate + CO2 + NADPH + H+ (R00267, EC 1.1.1.42). Catalysed by isocitrate dehydrogenase: FQV39_29535, FQV39_32495. Alternatively: Isocitrate + NAD+ <=> 2-Oxoglutarate + CO2 + NADH + H+ (R00709, EC 1.1.1.41). Catalysed by isocitrate dehydrogenase (NAD+): FQV39_29045.
4. 2-Oxoglutarate + Enzyme N6-(lipoyl)lysine => [Dihydrolipoyllysine-residue succinyltransferase] S-succinyldihydrolipoyllysine. 2-Oxoglutarate + Thiamin diphosphate <=> 3-Carboxy-1-hydroxypropyl-ThPP + CO2 (R00621, EC 1.2.4.2). Catalysed by 2-oxoglutarate dehydrogenase E1 component: FQV39_25445. Then: 3-Carboxy-1-hydroxypropyl-ThPP + Enzyme N6-(lipoyl)lysine <=> [Dihydrolipoyllysine-residue succinyltransferase] S-succinyldihydrolipoyllysine + Thiamin diphosphate (R03316, EC 1.2.4.2). Catalysed by 2-oxoglutarate dehydrogenase E1 component: FQV39_25445. Alternatively: 2-Oxoglutarate + Enzyme N6-(lipoyl)lysine <=> [Dihydrolipoyllysine-residue succinyltransferase] S-succinyldihydrolipoyllysine + CO2 (R01700, EC 1.2.4.2). Catalysed by 2-oxoglutarate dehydrogenase E1 component: FQV39_25445.
5. [Dihydrolipoyllysine-residue succinyltransferase] S-succinyldihydrolipoyllysine => Succinyl-CoA + Enzyme N6-(dihydrolipoyl)lysine. Succinyl-CoA + Enzyme N6-(dihydrolipoyl)lysine <=> CoA + [Dihydrolipoyllysine-residue succinyltransferase] S-succinyldihydrolipoyllysine (R02570, EC 2.3.1.61). Catalysed by 2-oxoglutarate dehydrogenase E2 component (dihydrolipoamide succinyltransferase): odhB (FQV39_25455).
6. Enzyme N6-(dihydrolipoyl)lysine <=> Enzyme N6-(lipoyl)lysine. Enzyme N6-(dihydrolipoyl)lysine + NAD+ <=> Enzyme N6-(lipoyl)lysine + NADH + H+ (R07618, EC 1.8.1.4). Catalysed by dihydrolipoyl dehydrogenase: lpdA (FQV39_03160), lpdA (FQV39_16000), FQV39_25475.
7. Succinyl-CoA <=> Succinate. ATP + Succinate + CoA <=> ADP + Orthophosphate + Succinyl-CoA (R00405, EC 6.2.1.5). Catalysed by succinyl-CoA synthetase alpha subunit: sucD (FQV39_25440); succinyl-CoA synthetase beta subunit: sucC (FQV39_25435).
8. Succinate <=> Fumarate. Quinone + Succinate <=> Hydroquinone + Fumarate (R02164, EC 1.3.5.1). Catalysed by succinate dehydrogenase flavoprotein subunit: FQV39_20510; succinate dehydrogenase iron-sulfur subunit: FQV39_20515; succinate dehydrogenase cytochrome b subunit: sdhC (FQV39_20500); succinate dehydrogenase membrane anchor subunit: sdhD (FQV39_20505).
9. Fumarate <=> (S)-Malate. (S)-Malate <=> Fumarate + H2O (R01082, EC 4.2.1.2). Catalysed by fumarate hydratase, class I: FQV39_13995; fumarate hydratase subunit alpha: FQV39_15660; fumarate hydratase subunit beta: FQV39_15665; fumarate hydratase, class II: fumC (FQV39_28305).
10. (S)-Malate <=> Oxaloacetate. (S)-Malate + NAD+ <=> Oxaloacetate + NADH + H+ (R00342, EC 1.1.1.37). Catalysed by malate dehydrogenase: mdh (FQV39_25425).

[Tetrahydrofolate biosynthesis, GTP => THF (module M00126, complete in this genome)]
1. GTP <=> Formamidopyrimidine nucleoside triphosphate. GTP + H2O <=> Formamidopyrimidine nucleoside triphosphate (R00428, EC 3.5.4.16). Catalysed by GTP cyclohydrolase IA: folE (FQV39_00685), FQV39_29005.
2. Formamidopyrimidine nucleoside triphosphate <=> 2,5-Diaminopyrimidine nucleoside triphosphate. Formamidopyrimidine nucleoside triphosphate + H2O <=> 2,5-Diaminopyrimidine nucleoside triphosphate + Formate (R05046, EC 3.5.4.16). Catalysed by GTP cyclohydrolase IA: folE, FQV39_29005.
3. 2,5-Diaminopyrimidine nucleoside triphosphate <=> 2,5-Diamino-6-(5'-triphosphoryl-3',4'-trihydroxy-2'-oxopentyl)-amino-4-oxopyrimidine (R05048, EC 3.5.4.16). Catalysed by GTP cyclohydrolase IA: folE, FQV39_29005.
4. 2,5-Diamino-6-(5'-triphosphoryl-3',4'-trihydroxy-2'-oxopentyl)-amino-4-oxopyrimidine <=> 7,8-Dihydroneopterin 3'-triphosphate. 7,8-Dihydroneopterin 3'-triphosphate + H2O <=> 2,5-Diamino-6-(5'-triphosphoryl-3',4'-trihydroxy-2'-oxopentyl)-amino-4-oxopyrimidine (R04639, EC 3.5.4.16). Catalysed by GTP cyclohydrolase IA: folE, FQV39_29005.
5. 7,8-Dihydroneopterin 3'-triphosphate <=> Dihydroneopterin phosphate. Reaction R04638. No gene is listed for this step.
6. Dihydroneopterin phosphate <=> 7,8-Dihydroneopterin. Reaction R04621. No gene is listed for this step.
Alternative to steps 5-6: 7,8-Dihydroneopterin 3'-triphosphate <=> 7,8-Dihydroneopterin. 7,8-Dihydroneopterin 3'-triphosphate + 3 H2O <=> 7,8-Dihydroneopterin + 3 Orthophosphate (R04620, EC 3.1.3.1). Catalysed by alkaline phosphatase: FQV39_15710.
7. 7,8-Dihydroneopterin <=> 6-(Hydroxymethyl)-7,8-dihydropterin. 7,8-Dihydroneopterin <=> Glycolaldehyde + 6-(Hydroxymethyl)-7,8-dihydropterin (R03504, EC 4.1.2.25). Catalysed by 7,8-dihydroneopterin aldolase/epimerase/oxygenase: folB (FQV39_26190).
8. 6-(Hydroxymethyl)-7,8-dihydropterin <=> 6-Hydroxymethyl-7,8-dihydropterin diphosphate. ATP + 6-(Hydroxymethyl)-7,8-dihydropterin <=> AMP + 6-Hydroxymethyl-7,8-dihydropterin diphosphate (R03503, EC 2.7.6.3). Catalysed by 2-amino-4-hydroxy-6-hydroxymethyldihydropteridine diphosphokinase: folK (FQV39_26185).
9. From the product of step 7: 6-(Hydroxymethyl)-7,8-dihydropterin <=> Dihydropteroate. 6-(Hydroxymethyl)-7,8-dihydropterin + 4-Aminobenzoate <=> Dihydropteroate + H2O (R03066, EC 2.5.1.15). Catalysed by dihydropteroate synthase: folP (FQV39_26195).
10. From the product of step 8: 6-Hydroxymethyl-7,8-dihydropterin diphosphate <=> Dihydropteroate. 6-Hydroxymethyl-7,8-dihydropterin diphosphate + 4-Aminobenzoate <=> Diphosphate + Dihydropteroate (R03067, EC 2.5.1.15). Catalysed by dihydropteroate synthase: folP.
11. Dihydropteroate <=> Dihydrofolate. ATP + Dihydropteroate + L-Glutamate <=> ADP + Orthophosphate + Dihydrofolate (R02237, EC 6.3.2.12, 6.3.2.17). Catalysed by dihydrofolate synthase / folylpolyglutamate synthase: FQV39_18155.
12. Dihydrofolate <=> Tetrahydrofolate. Tetrahydrofolate + NAD+ <=> Dihydrofolate + NADH + H+ (R00936, EC 1.5.1.3). Catalysed by dihydrofolate reductase: FQV39_28370. Alternatively: Tetrahydrofolate + NADP+ <=> Dihydrofolate + NADPH + H+ (R00939, EC 1.5.1.3). Catalysed by dihydrofolate reductase: FQV39_28370.

[Pentose phosphate pathway (Pentose phosphate cycle) (module M00004, complete in this genome)]
1. beta-D-Glucose 6-phosphate <=> D-Glucono-1,5-lactone 6-phosphate. beta-D-Glucose 6-phosphate + NADP+ <=> D-Glucono-1,5-lactone 6-phosphate + NADPH + H+ (R02736, EC 1.1.1.363, 1.1.1.49). Catalysed by glucose-6-phosphate 1-dehydrogenase: zwf (FQV39_02850), zwf (FQV39_12700). Alternatively: beta-D-Glucose 6-phosphate + NAD+ <=> D-Glucono-1,5-lactone 6-phosphate + NADH + H+ (R10907, EC 1.1.1.363). Catalysed by glucose-6-phosphate 1-dehydrogenase: zwf.
2. D-Glucono-1,5-lactone 6-phosphate <=> 6-Phospho-D-gluconate. D-Glucono-1,5-lactone 6-phosphate + H2O <=> 6-Phospho-D-gluconate (R02035, EC 3.1.1.31). Catalysed by 6-phosphogluconolactonase: pgl (FQV39_12695).
3. 6-Phospho-D-gluconate <=> D-Ribulose 5-phosphate. 6-Phospho-D-gluconate + NADP+ <=> D-Ribulose 5-phosphate + CO2 + NADPH + H+ (R01528, EC 1.1.1.44). Catalysed by 6-phosphogluconate dehydrogenase: gnd (FQV39_07190). Alternatively: 6-Phospho-D-gluconate + NAD+ <=> D-Ribulose 5-phosphate + CO2 + NADH + H+ (R10221, EC 1.1.1.343). Catalysed by 6-phosphogluconate dehydrogenase: gnd.
4. D-Ribulose 5-phosphate <=> D-Xylulose 5-phosphate (R01529, EC 5.1.3.1). Catalysed by ribulose-phosphate 3-epimerase: FQV39_00300.
5. From the product of step 3: D-Ribulose 5-phosphate <=> D-Ribose 5-phosphate. D-Ribose 5-phosphate <=> D-Ribulose 5-phosphate (R01056, EC 5.3.1.6). Catalysed by ribose 5-phosphate isomerase A: rpiA (FQV39_09610); ribose 5-phosphate isomerase B: rpiB (FQV39_02605), rpiB (FQV39_29140).
6. D-Ribose 5-phosphate + D-Xylulose 5-phosphate <=> Sedoheptulose 7-phosphate + D-Glyceraldehyde 3-phosphate. Sedoheptulose 7-phosphate + D-Glyceraldehyde 3-phosphate <=> D-Ribose 5-phosphate + D-Xylulose 5-phosphate (R01641, EC 2.2.1.1). Catalysed by transketolase: FQV39_22055, FQV39_22060, tkt (FQV39_25845), FQV39_32270, FQV39_32275.
7. Sedoheptulose 7-phosphate + D-Glyceraldehyde 3-phosphate <=> D-Erythrose 4-phosphate + D-Fructose 6-phosphate (R08575, EC 2.2.1.2). Catalysed by transaldolase: tal (FQV39_13180).
8. D-Erythrose 4-phosphate + D-Xylulose 5-phosphate <=> D-Fructose 6-phosphate + D-Glyceraldehyde 3-phosphate. D-Fructose 6-phosphate + D-Glyceraldehyde 3-phosphate <=> D-Erythrose 4-phosphate + D-Xylulose 5-phosphate (R01067, EC 2.2.1.1). Catalysed by transketolase: FQV39_22055, FQV39_22060, tkt, FQV39_32270, FQV39_32275.
9. D-Fructose 6-phosphate <=> alpha-D-Glucose 6-phosphate. alpha-D-Glucose 6-phosphate <=> D-Fructose 6-phosphate (R13199, EC 5.3.1.9). Catalysed by glucose-6-phosphate isomerase: FQV39_12525.
10. alpha-D-Glucose 6-phosphate <=> beta-D-Glucose 6-phosphate (R02739, EC 5.3.1.9). Catalysed by glucose-6-phosphate isomerase: FQV39_12525.

[Valine/isoleucine biosynthesis, pyruvate => valine / 2-oxobutanoate => isoleucine (module M00019, complete in this genome)]
1. Pyruvate <=> (S)-2-Acetolactate. (S)-2-Acetolactate + CO2 <=> 2 Pyruvate (R00226, EC 2.2.1.6). Catalysed by acetolactate synthase I/II/III large subunit: FQV39_10725, FQV39_12885, FQV39_13145, FQV39_15015, FQV39_15915, FQV39_21725, FQV39_28415, FQV39_29050, FQV39_31645; acetolactate synthase I/III small subunit: ilvN (FQV39_28430).
2. (S)-2-Acetolactate <=> 3-Hydroxy-3-methyl-2-oxobutanoic acid (R05071, EC 1.1.1.86). Catalysed by ketol-acid reductoisomerase: ilvC (FQV39_28450).
3. 3-Hydroxy-3-methyl-2-oxobutanoic acid => (R)-2,3-Dihydroxy-3-methylbutanoate. (R)-2,3-Dihydroxy-3-methylbutanoate + NADP+ <=> 3-Hydroxy-3-methyl-2-oxobutanoic acid + NADPH + H+ (R04440, EC 1.1.1.86). Catalysed by ketol-acid reductoisomerase: ilvC.
Alternative to steps 2-3: (S)-2-Acetolactate => (R)-2,3-Dihydroxy-3-methylbutanoate. (R)-2,3-Dihydroxy-3-methylbutanoate + NADP+ <=> (S)-2-Acetolactate + NADPH + H+ (R04439, EC 1.1.1.86). Catalysed by ketol-acid reductoisomerase: ilvC.
4. (R)-2,3-Dihydroxy-3-methylbutanoate <=> 3-Methyl-2-oxobutanoic acid. (R)-2,3-Dihydroxy-3-methylbutanoate <=> 3-Methyl-2-oxobutanoic acid + H2O (R04441, EC 4.2.1.9). Catalysed by dihydroxy-acid dehydratase: ilvD (FQV39_03615), ilvD (FQV39_15370).
5. 3-Methyl-2-oxobutanoic acid <=> L-Valine. L-Valine + 2-Oxoglutarate <=> 3-Methyl-2-oxobutanoic acid + L-Glutamate (R01214, EC 2.6.1.42). Catalysed by branched-chain amino acid aminotransferase: FQV39_11875, FQV39_26920.
6. New starting compound: 2-Oxobutanoate <=> (S)-2-Aceto-2-hydroxybutanoate. Pyruvate + 2-Oxobutanoate <=> (S)-2-Aceto-2-hydroxybutanoate + CO2 (R08648, EC 2.2.1.6). Catalysed by acetolactate synthase I/II/III large subunit: FQV39_10725, FQV39_12885, FQV39_13145, FQV39_15015, FQV39_15915, FQV39_21725, FQV39_28415, FQV39_29050, FQV39_31645; acetolactate synthase I/III small subunit: ilvN.
7. (S)-2-Aceto-2-hydroxybutanoate <=> (R)-3-Hydroxy-3-methyl-2-oxopentanoate (R05069, EC 1.1.1.86). Catalysed by ketol-acid reductoisomerase: ilvC.
8. (R)-3-Hydroxy-3-methyl-2-oxopentanoate => (R)-2,3-Dihydroxy-3-methylpentanoate. (R)-2,3-Dihydroxy-3-methylpentanoate + NADP+ <=> (R)-3-Hydroxy-3-methyl-2-oxopentanoate + NADPH + H+ (R05068, EC 1.1.1.86). Catalysed by ketol-acid reductoisomerase: ilvC.
9. (R)-2,3-Dihydroxy-3-methylpentanoate <=> (S)-3-Methyl-2-oxopentanoic acid. (R)-2,3-Dihydroxy-3-methylpentanoate <=> (S)-3-Methyl-2-oxopentanoic acid + H2O (R05070, EC 4.2.1.9). Catalysed by dihydroxy-acid dehydratase: ilvD.
10. (S)-3-Methyl-2-oxopentanoic acid <=> L-Isoleucine. L-Isoleucine + 2-Oxoglutarate <=> (S)-3-Methyl-2-oxopentanoic acid + L-Glutamate (R02199, EC 2.6.1.42). Catalysed by branched-chain amino acid aminotransferase: FQV39_11875, FQV39_26920.

[De novo purine biosynthesis, PRPP + glutamine => IMP (module M00048, complete in this genome)]
1. 5-Phospho-alpha-D-ribose 1-diphosphate + L-Glutamine <=> 5-Phosphoribosylamine. 5-Phosphoribosylamine + Diphosphate + L-Glutamate <=> L-Glutamine + 5-Phospho-alpha-D-ribose 1-diphosphate + H2O (R01072, EC 2.4.2.14). Catalysed by amidophosphoribosyltransferase: FQV39_02090.
2. 5-Phosphoribosylamine <=> 5'-Phosphoribosylglycinamide. ATP + 5-Phosphoribosylamine + Glycine <=> ADP + Orthophosphate + 5'-Phosphoribosylglycinamide (R04144, EC 6.3.4.13). Catalysed by phosphoribosylamine---glycine ligase: purD (FQV39_12455).
3. 5'-Phosphoribosylglycinamide <=> 5'-Phosphoribosyl-N-formylglycinamide. 10-Formyltetrahydrofolate + 5'-Phosphoribosylglycinamide <=> Tetrahydrofolate + 5'-Phosphoribosyl-N-formylglycinamide (R04325, EC 2.1.2.2). Catalysed by phosphoribosylglycinamide formyltransferase 1: FQV39_07515.
4. 5'-Phosphoribosyl-N-formylglycinamide <=> 2-(Formamido)-N1-(5'-phosphoribosyl)acetamidine. ATP + 5'-Phosphoribosyl-N-formylglycinamide + L-Glutamine + H2O <=> ADP + Orthophosphate + 2-(Formamido)-N1-(5'-phosphoribosyl)acetamidine + L-Glutamate (R04463, EC 6.3.5.3). Catalysed by phosphoribosylformylglycinamidine synthase subunit PurS: purS (FQV39_20065); phosphoribosylformylglycinamidine synthase subunit PurQ / glutaminase: purQ (FQV39_20060); phosphoribosylformylglycinamidine synthase subunit PurL: purL (FQV39_25055).
5. 2-(Formamido)-N1-(5'-phosphoribosyl)acetamidine <=> Aminoimidazole ribotide. ATP + 2-(Formamido)-N1-(5'-phosphoribosyl)acetamidine <=> ADP + Orthophosphate + Aminoimidazole ribotide (R04208, EC 6.3.3.1). Catalysed by phosphoribosylformylglycinamidine cyclo-ligase: FQV39_07510.
6. Aminoimidazole ribotide <=> 5-Carboxyamino-1-(5-phospho-D-ribosyl)imidazole. ATP + Aminoimidazole ribotide + HCO3- <=> ADP + Orthophosphate + 5-Carboxyamino-1-(5-phospho-D-ribosyl)imidazole (R07404, EC 6.3.4.18). Catalysed by 5-(carboxyamino)imidazole ribonucleotide synthase: FQV39_25695.
7. 5-Carboxyamino-1-(5-phospho-D-ribosyl)imidazole <=> 1-(5-Phospho-D-ribosyl)-5-amino-4-imidazolecarboxylate (R07405, EC 5.4.99.18). Catalysed by 5-(carboxyamino)imidazole ribonucleotide mutase: purE (FQV39_25700).
8. 1-(5-Phospho-D-ribosyl)-5-amino-4-imidazolecarboxylate <=> 1-(5'-Phosphoribosyl)-5-amino-4-(N-succinocarboxamide)-imidazole. ATP + 1-(5-Phospho-D-ribosyl)-5-amino-4-imidazolecarboxylate + L-Aspartate <=> ADP + Orthophosphate + 1-(5'-Phosphoribosyl)-5-amino-4-(N-succinocarboxamide)-imidazole (R04591, EC 6.3.2.6). Catalysed by phosphoribosylaminoimidazole-succinocarboxamide synthase: FQV39_09540, FQV39_20075.
9. 1-(5'-Phosphoribosyl)-5-amino-4-(N-succinocarboxamide)-imidazole <=> 1-(5'-Phosphoribosyl)-5-amino-4-imidazolecarboxamide. 1-(5'-Phosphoribosyl)-5-amino-4-(N-succinocarboxamide)-imidazole <=> Fumarate + 1-(5'-Phosphoribosyl)-5-amino-4-imidazolecarboxamide (R04559, EC 4.3.2.2). Catalysed by adenylosuccinate lyase: FQV39_00305.
10. 1-(5'-Phosphoribosyl)-5-amino-4-imidazolecarboxamide <=> 1-(5'-Phosphoribosyl)-5-formamido-4-imidazolecarboxamide. 10-Formyltetrahydrofolate + 1-(5'-Phosphoribosyl)-5-amino-4-imidazolecarboxamide <=> Tetrahydrofolate + 1-(5'-Phosphoribosyl)-5-formamido-4-imidazolecarboxamide (R04560, EC 2.1.2.3). Catalysed by phosphoribosylaminoimidazolecarboxamide formyltransferase / IMP cyclohydrolase: purH (FQV39_20395).
11. 1-(5'-Phosphoribosyl)-5-formamido-4-imidazolecarboxamide <=> IMP. IMP + H2O <=> 1-(5'-Phosphoribosyl)-5-formamido-4-imidazolecarboxamide (R01127, EC 3.5.4.10). Catalysed by phosphoribosylaminoimidazolecarboxamide formyltransferase / IMP cyclohydrolase: purH.

[Histidine biosynthesis, PRPP => histidine (module M00026, complete in this genome)]
1. 5-Phospho-alpha-D-ribose 1-diphosphate <=> 1-(5-Phospho-D-ribosyl)-ATP. 1-(5-Phospho-D-ribosyl)-ATP + Diphosphate <=> ATP + 5-Phospho-alpha-D-ribose 1-diphosphate (R01071, EC 2.4.2.17). Catalysed by ATP phosphoribosyltransferase: FQV39_11505; ATP phosphoribosyltransferase regulatory subunit: FQV39_11510.
2. 1-(5-Phospho-D-ribosyl)-ATP <=> Phosphoribosyl-AMP. 1-(5-Phospho-D-ribosyl)-ATP + H2O <=> Phosphoribosyl-AMP + Diphosphate (R04035, EC 3.6.1.31). Catalysed by phosphoribosyl-ATP pyrophosphohydrolase: FQV39_19310, hisE (FQV39_22590).
3. Phosphoribosyl-AMP <=> 5-(5-Phospho-D-ribosylaminoformimino)-1-(5-phosphoribosyl)-imidazole-4-carboxamide. Phosphoribosyl-AMP + H2O <=> 5-(5-Phospho-D-ribosylaminoformimino)-1-(5-phosphoribosyl)-imidazole-4-carboxamide (R04037, EC 3.5.4.19). Catalysed by phosphoribosyl-AMP cyclohydrolase: hisI (FQV39_00680).
4. 5-(5-Phospho-D-ribosylaminoformimino)-1-(5-phosphoribosyl)-imidazole-4-carboxamide <=> N-(5'-Phospho-D-1'-ribulosylformimino)-5-amino-1-(5''-phospho-D-ribosyl)-4-imidazolecarboxamide (R04640, EC 5.3.1.16). Catalysed by phosphoribosylformimino-5-aminoimidazole carboxamide ribotide isomerase: hisA (FQV39_19285).
5. N-(5'-Phospho-D-1'-ribulosylformimino)-5-amino-1-(5''-phospho-D-ribosyl)-4-imidazolecarboxamide <=> D-erythro-1-(Imidazol-4-yl)glycerol 3-phosphate. N-(5'-Phospho-D-1'-ribulosylformimino)-5-amino-1-(5''-phospho-D-ribosyl)-4-imidazolecarboxamide + L-Glutamine <=> D-erythro-1-(Imidazol-4-yl)glycerol 3-phosphate + 1-(5'-Phosphoribosyl)-5-amino-4-imidazolecarboxamide + L-Glutamate (R04558, EC 4.3.2.10). Catalysed by imidazole glycerol-phosphate synthase subunit HisF: hisF (FQV39_19305); imidazole glycerol-phosphate synthase subunit HisH: hisH (FQV39_19280).
6. D-erythro-1-(Imidazol-4-yl)glycerol 3-phosphate <=> 3-(Imidazol-4-yl)-2-oxopropyl phosphate. D-erythro-1-(Imidazol-4-yl)glycerol 3-phosphate <=> 3-(Imidazol-4-yl)-2-oxopropyl phosphate + H2O (R03457, EC 4.2.1.19). Catalysed by imidazoleglycerol-phosphate dehydratase: hisB (FQV39_19270).
7. 3-(Imidazol-4-yl)-2-oxopropyl phosphate <=> L-Histidinol phosphate. L-Histidinol phosphate + 2-Oxoglutarate <=> 3-(Imidazol-4-yl)-2-oxopropyl phosphate + L-Glutamate (R03243, EC 2.6.1.9). Catalysed by histidinol-phosphate aminotransferase: FQV39_13010.
8. L-Histidinol phosphate <=> L-Histidinol. L-Histidinol phosphate + H2O <=> L-Histidinol + Orthophosphate (R03013, EC 3.1.3.15). Catalysed by histidinol-phosphatase: FQV39_24050, hisN (FQV39_24960).
9. L-Histidinol <=> L-Histidinal. L-Histidinol + NAD+ <=> L-Histidinal + NADH + H+ (R03012, EC 1.1.1.23). Catalysed by histidinol dehydrogenase: hisD (FQV39_13335).
10. L-Histidinal <=> L-Histidine. L-Histidinal + H2O + NAD+ <=> L-Histidine + NADH + H+ (R01163, EC 1.1.1.23). Catalysed by histidinol dehydrogenase: hisD.

[Lysine biosynthesis, succinyl-DAP pathway, aspartate => lysine (module M00016, complete in this genome)]
1. L-Aspartate <=> 4-Phospho-L-aspartate. ATP + L-Aspartate <=> ADP + 4-Phospho-L-aspartate (R00480, EC 2.7.2.4). Catalysed by aspartate kinase: FQV39_08920.
2. 4-Phospho-L-aspartate <=> L-Aspartate 4-semialdehyde. L-Aspartate 4-semialdehyde + Orthophosphate + NADP+ <=> 4-Phospho-L-aspartate + NADPH + H+ (R02291, EC 1.2.1.11). Catalysed by aspartate-semialdehyde dehydrogenase: FQV39_23650.
3. L-Aspartate 4-semialdehyde <=> (2S,4S)-4-Hydroxy-2,3,4,5-tetrahydrodipicolinate. L-Aspartate 4-semialdehyde + Pyruvate <=> (2S,4S)-4-Hydroxy-2,3,4,5-tetrahydrodipicolinate + H2O (R10147, EC 4.3.3.7). Catalysed by 4-hydroxy-tetrahydrodipicolinate synthase: FQV39_00895, FQV39_05035, FQV39_05975, FQV39_06995, FQV39_08725, FQV39_17165, FQV39_18315, FQV39_21290, dapA (FQV39_21715), FQV39_24935, FQV39_25305, FQV39_26080.
